Microbial metabolism in diverse environments - Providencia rettgeri (part 1 of 2)
KEGG pathway prg01120
Organism: Providencia rettgeri (Prokaryotes > Bacteria > Enterobacteria > Providencia)
Projected from a reference pathway through KEGG orthologs, so not all of it need apply to this organism.
Class: Pathway map

## Pentose phosphate pathway (Pentose phosphate cycle) (module M00004, complete in this genome)
1. beta-D-Glucose 6-phosphate <=> D-Glucono-1,5-lactone 6-phosphate. beta-D-Glucose 6-phosphate + NADP+ <=> D-Glucono-1,5-lactone 6-phosphate + NADPH + H+ (R02736, EC 1.1.1.363, 1.1.1.49). Catalysed by glucose-6-phosphate 1-dehydrogenase: zwf (RB151_020990). Alternatively: beta-D-Glucose 6-phosphate + NAD+ <=> D-Glucono-1,5-lactone 6-phosphate + NADH + H+ (R10907, EC 1.1.1.363). Catalysed by glucose-6-phosphate 1-dehydrogenase: zwf.
2. D-Glucono-1,5-lactone 6-phosphate <=> 6-Phospho-D-gluconate. D-Glucono-1,5-lactone 6-phosphate + H2O <=> 6-Phospho-D-gluconate (R02035, EC 3.1.1.31). Catalysed by 6-phosphogluconolactonase: pgl (RB151_011610).
3. 6-Phospho-D-gluconate <=> D-Ribulose 5-phosphate. 6-Phospho-D-gluconate + NADP+ <=> D-Ribulose 5-phosphate + CO2 + NADPH + H+ (R01528, EC 1.1.1.44). Catalysed by 6-phosphogluconate dehydrogenase: gnd (RB151_012350). Alternatively: 6-Phospho-D-gluconate + NAD+ <=> D-Ribulose 5-phosphate + CO2 + NADH + H+ (R10221, EC 1.1.1.343). Catalysed by 6-phosphogluconate dehydrogenase: gnd.
4. D-Ribulose 5-phosphate <=> D-Xylulose 5-phosphate (R01529, EC 5.1.3.1). Catalysed by ribulose-phosphate 3-epimerase: rpe (RB151_000690).
5. From the product of step 3: D-Ribulose 5-phosphate <=> D-Ribose 5-phosphate. D-Ribose 5-phosphate <=> D-Ribulose 5-phosphate (R01056, EC 5.3.1.6). Catalysed by ribose 5-phosphate isomerase A: rpiA (RB151_030150); ribose 5-phosphate isomerase B: ywlF (RB151_018730).
6. D-Ribose 5-phosphate + D-Xylulose 5-phosphate <=> Sedoheptulose 7-phosphate + D-Glyceraldehyde 3-phosphate. Sedoheptulose 7-phosphate + D-Glyceraldehyde 3-phosphate <=> D-Ribose 5-phosphate + D-Xylulose 5-phosphate (R01641, EC 2.2.1.1). Catalysed by transketolase: tktA_1 (RB151_007860), tktA_2 (RB151_018720).
7. Sedoheptulose 7-phosphate + D-Glyceraldehyde 3-phosphate <=> D-Erythrose 4-phosphate + D-Fructose 6-phosphate (R08575, EC 2.2.1.2). Catalysed by transaldolase: talB (RB151_006700).
8. D-Erythrose 4-phosphate + D-Xylulose 5-phosphate <=> D-Fructose 6-phosphate + D-Glyceraldehyde 3-phosphate. D-Fructose 6-phosphate + D-Glyceraldehyde 3-phosphate <=> D-Erythrose 4-phosphate + D-Xylulose 5-phosphate (R01067, EC 2.2.1.1). Catalysed by transketolase: tktA_1, tktA_2.
9. D-Fructose 6-phosphate <=> alpha-D-Glucose 6-phosphate. alpha-D-Glucose 6-phosphate <=> D-Fructose 6-phosphate (R13199, EC 5.3.1.9). Catalysed by glucose-6-phosphate isomerase: pgi (RB151_004430).
10. alpha-D-Glucose 6-phosphate <=> beta-D-Glucose 6-phosphate (R02739, EC 5.1.3.15, 5.3.1.9). Catalysed by glucose-6-phosphate 1-epimerase: yeaD (RB151_023850); glucose-6-phosphate isomerase: pgi.

## Phenylacetate degradation, phenylaxetate => acetyl-CoA/succinyl-CoA (module M00878, complete in this genome)
1. Phenylacetic acid <=> Phenylacetyl-CoA. ATP + Phenylacetic acid + CoA <=> AMP + Diphosphate + Phenylacetyl-CoA (R02539, EC 6.2.1.30). Catalysed by phenylacetate-CoA ligase: paaK (RB151_002330).
2. Phenylacetyl-CoA <=> 2-(1,2-Epoxy-1,2-dihydrophenyl)acetyl-CoA. Phenylacetyl-CoA + Oxygen + NADPH + H+ <=> 2-(1,2-Epoxy-1,2-dihydrophenyl)acetyl-CoA + H2O + NADP+ (R09838, EC 1.14.13.149). Catalysed by ring-1,2-phenylacetyl-CoA epoxidase subunit PaaA: paaA (RB151_002430); ring-1,2-phenylacetyl-CoA epoxidase subunit PaaB: paaB (RB151_002420); ring-1,2-phenylacetyl-CoA epoxidase subunit PaaC: paaC (RB151_002410); ring-1,2-phenylacetyl-CoA epoxidase subunit PaaD: paaD (RB151_002400); ring-1,2-phenylacetyl-CoA epoxidase subunit PaaE: paaE (RB151_002390).
3. 2-(1,2-Epoxy-1,2-dihydrophenyl)acetyl-CoA <=> 2-Oxepin-2(3H)-ylideneacetyl-CoA (R09837, EC 5.3.3.18). Catalysed by 2-(1,2-epoxy-1,2-dihydrophenyl)acetyl-CoA isomerase: paaG (RB151_002370).
4. 2-Oxepin-2(3H)-ylideneacetyl-CoA <=> 3-Oxo-5,6-dehydrosuberyl-CoA semialdehyde. 2-Oxepin-2(3H)-ylideneacetyl-CoA + H2O <=> 3-Oxo-5,6-dehydrosuberyl-CoA semialdehyde (R09836, EC 3.3.2.12). Catalysed by oxepin-CoA hydrolase / 3-oxo-5,6-dehydrosuberyl-CoA semialdehyde dehydrogenase: paaZ (RB151_002440).
5. 3-Oxo-5,6-dehydrosuberyl-CoA semialdehyde <=> 3-Oxo-5,6-dehydrosuberyl-CoA. 3-Oxo-5,6-dehydrosuberyl-CoA semialdehyde + NADP+ + H2O <=> 3-Oxo-5,6-dehydrosuberyl-CoA + NADPH + H+ (R09820, EC 1.2.1.91). Catalysed by oxepin-CoA hydrolase / 3-oxo-5,6-dehydrosuberyl-CoA semialdehyde dehydrogenase: paaZ.
6. 3-Oxo-5,6-dehydrosuberyl-CoA <=> 5-Carboxy-2-pentenoyl-CoA. 3-Oxo-5,6-dehydrosuberyl-CoA + CoA <=> 5-Carboxy-2-pentenoyl-CoA + Acetyl-CoA (R09839, EC 2.3.1.223). Catalysed by 3-oxo-5,6-didehydrosuberyl-CoA/3-oxoadipyl-CoA thiolase: paaJ (RB151_002340); 2-(1,2-epoxy-1,2-dihydrophenyl)acetyl-CoA isomerase: paaG.
7. 5-Carboxy-2-pentenoyl-CoA <=> (3S)-3-Hydroxyadipyl-CoA. 5-Carboxy-2-pentenoyl-CoA + H2O <=> (3S)-3-Hydroxyadipyl-CoA (R06942, EC 4.2.1.17). Catalysed by enoyl-CoA hydratase: paaF (RB151_002380); 3-hydroxyacyl-CoA dehydrogenase / enoyl-CoA hydratase / 3-hydroxybutyryl-CoA epimerase: fadJ (RB151_027270); 3-hydroxyacyl-CoA dehydrogenase / enoyl-CoA hydratase / 3-hydroxybutyryl-CoA epimerase / enoyl-CoA isomerase: fadB (RB151_005890).
8. (3S)-3-Hydroxyadipyl-CoA <=> 3-Oxoadipyl-CoA. (3S)-3-Hydroxyadipyl-CoA + NAD+ <=> 3-Oxoadipyl-CoA + NADH + H+ (R06941, EC 1.1.1.157, 1.1.1.35). Catalysed by 3-hydroxybutyryl-CoA dehydrogenase: paaH (RB151_002360); 3-hydroxyacyl-CoA dehydrogenase / enoyl-CoA hydratase / 3-hydroxybutyryl-CoA epimerase: fadJ; 3-hydroxyacyl-CoA dehydrogenase / enoyl-CoA hydratase / 3-hydroxybutyryl-CoA epimerase / enoyl-CoA isomerase: fadB.
9. 3-Oxoadipyl-CoA <=> Succinyl-CoA. Succinyl-CoA + Acetyl-CoA <=> CoA + 3-Oxoadipyl-CoA (R00829, EC 2.3.1.16, 2.3.1.174). Catalysed by acetyl-CoA acyltransferase: fadA (RB151_005880), fadI (RB151_027280); 3-oxo-5,6-didehydrosuberyl-CoA/3-oxoadipyl-CoA thiolase: paaJ.

## Methylcitrate cycle (module M00982, complete in this genome)
1. Oxaloacetate + Propanoyl-CoA <=> 2-Methylcitrate. 2-Methylcitrate + CoA <=> Propanoyl-CoA + Oxaloacetate + H2O (R00931, EC 2.3.3.5). Catalysed by 2-methylcitrate synthase: prpC (RB151_029830).
2. 2-Methylcitrate <=> 2-Methyl-trans-aconitate. Reaction R11263. No gene is listed for this step.
3. 2-Methyl-trans-aconitate <=> (Z)-But-2-ene-1,2,3-tricarboxylate. Reaction R11264. No gene is listed for this step.
* Alternative to steps 2-3: 2-Methylcitrate <=> (Z)-But-2-ene-1,2,3-tricarboxylate. 2-Methylcitrate <=> (Z)-But-2-ene-1,2,3-tricarboxylate + H2O (R04424, EC 4.2.1.79). Catalysed by 2-methylcitrate dehydratase: prpD (RB151_029840).
4. (Z)-But-2-ene-1,2,3-tricarboxylate <=> (2S,3R)-3-Hydroxybutane-1,2,3-tricarboxylate. (2S,3R)-3-Hydroxybutane-1,2,3-tricarboxylate <=> (Z)-But-2-ene-1,2,3-tricarboxylate + H2O (R04425, EC 4.2.1.99). Catalysed by aconitate hydratase 2 / 2-methylisocitrate dehydratase: acnB (RB151_030220); aconitate hydratase A / 2-methylisocitrate dehydratase: acnA (RB151_023260).
5. (2S,3R)-3-Hydroxybutane-1,2,3-tricarboxylate <=> Succinate. (2S,3R)-3-Hydroxybutane-1,2,3-tricarboxylate <=> Pyruvate + Succinate (R00409, EC 4.1.3.30). Catalysed by isocitrate/methylisocitrate lyase: aceA (RB151_004310); methylisocitrate lyase: prpB (RB151_029820).
6. Succinate <=> Fumarate. Quinone + Succinate <=> Hydroquinone + Fumarate (R02164, EC 1.3.5.1). Catalysed by succinate dehydrogenase flavoprotein subunit: sdhA (RB151_011200); succinate dehydrogenase iron-sulfur subunit: sdhB (RB151_011210); succinate dehydrogenase cytochrome b subunit: sdhC (RB151_011180); succinate dehydrogenase membrane anchor subunit: sdhD (RB151_011190); succinate dehydrogenase flavoprotein subunit: frdA (RB151_038450); succinate dehydrogenase iron-sulfur subunit: frdB (RB151_038460); succinate dehydrogenase subunit C: frdC (RB151_038470); succinate dehydrogenase subunit D: frdD (RB151_038480).
7. Fumarate <=> (S)-Malate. (S)-Malate <=> Fumarate + H2O (R01082, EC 4.2.1.2). Catalysed by fumarate hydratase, class I: fumA (RB151_039010); fumarate hydratase, class II: fumC (RB151_022990).
8. (S)-Malate <=> Oxaloacetate. (S)-Malate + NAD+ <=> Oxaloacetate + NADH + H+ (R00342, EC 1.1.1.37). Catalysed by malate dehydrogenase: mdh (RB151_041250). Alternatively: (S)-Malate + Quinone <=> Oxaloacetate + Hydroquinone (R00361, EC 1.1.5.4). Catalysed by malate dehydrogenase (quinone): mqo1 (RB151_041460).

## Homoprotocatechuate degradation, homoprotocatechuate => 2-oxohept-3-enedioate (module M00533, complete in this genome)
1. 3,4-Dihydroxyphenylacetate <=> 2-Hydroxy-5-carboxymethylmuconate semialdehyde. 3,4-Dihydroxyphenylacetate + Oxygen <=> 2-Hydroxy-5-carboxymethylmuconate semialdehyde (R03303, EC 1.13.11.15). Catalysed by 3,4-dihydroxyphenylacetate 2,3-dioxygenase: hpcB (RB151_008110).
2. 2-Hydroxy-5-carboxymethylmuconate semialdehyde <=> 5-Carboxymethyl-2-hydroxymuconate. 2-Hydroxy-5-carboxymethylmuconate semialdehyde + NAD+ + H2O <=> 5-Carboxymethyl-2-hydroxymuconate + NADH + H+ (R04418, EC 1.2.1.60). Catalysed by 5-carboxymethyl-2-hydroxymuconic-semialdehyde dehydrogenase: betB_1 (RB151_008120).
3. 5-Carboxymethyl-2-hydroxymuconate <=> 5-Carboxy-2-oxohept-3-enedioate (R04379, EC 5.3.3.10). Catalysed by 5-carboxymethyl-2-hydroxymuconate isomerase: hpcD (RB151_008100).
4. 5-Carboxy-2-oxohept-3-enedioate <=> 2-Hydroxyhepta-2,4-dienedioate. 5-Carboxy-2-oxohept-3-enedioate <=> 2-Hydroxyhepta-2,4-dienedioate + CO2 (R04380, EC 4.1.1.68). Catalysed by 5-oxopent-3-ene-1,2,5-tricarboxylate decarboxylase / 2-hydroxyhepta-2,4-diene-1,7-dioate isomerase: hpcE_1 (RB151_008130), hpcE_2 (RB151_008140).
5. 2-Hydroxyhepta-2,4-dienedioate <=> 2-Oxohept-3-enedioate. 2-Oxohept-3-enedioate <=> 2-Hydroxyhepta-2,4-dienedioate (R04134, EC 5.3.3.-). Catalysed by 5-oxopent-3-ene-1,2,5-tricarboxylate decarboxylase / 2-hydroxyhepta-2,4-diene-1,7-dioate isomerase: hpcE_1, hpcE_2.

## Ascorbate degradation, ascorbate => D-xylulose-5P (module M00550, complete in this genome)
1. Ascorbate <=> L-Ascorbate 6-phosphate. Protein N(pi)-phospho-L-histidine + Ascorbate <=> Protein histidine + L-Ascorbate 6-phosphate (R07671, EC 2.7.1.194). Catalysed by ascorbate PTS system EIIA or EIIAB component: ulaC_1 (RB151_018610), ulaC_2 (RB151_028370); ascorbate PTS system EIIB component: ulaB (RB151_018600), ulaA_2 (RB151_028360); ascorbate PTS system EIIC component: ulaA_2 (RB151_028360), ulaA_1 (RB151_018590).
2. L-Ascorbate 6-phosphate <=> 3-Dehydro-L-gulonate 6-phosphate. L-Ascorbate 6-phosphate + H2O <=> 3-Dehydro-L-gulonate 6-phosphate (R07677, EC 3.1.1.-). Catalysed by L-ascorbate 6-phosphate lactonase: ulaG (RB151_028340).
3. 3-Dehydro-L-gulonate 6-phosphate <=> L-Xylulose 5-phosphate. 3-Dehydro-L-gulonate 6-phosphate + H+ <=> L-Xylulose 5-phosphate + CO2 (R07125, EC 4.1.1.85). Catalysed by 3-dehydro-L-gulonate-6-phosphate decarboxylase: sgbH (RB151_028390).
4. L-Xylulose 5-phosphate <=> L-Ribulose 5-phosphate. L-Ribulose 5-phosphate <=> L-Xylulose 5-phosphate (R03244, EC 5.1.3.22). Catalysed by L-ribulose-5-phosphate 3-epimerase: ulaE (RB151_039290).
5. L-Ribulose 5-phosphate <=> D-Xylulose 5-phosphate (R05850, EC 5.1.3.4). Catalysed by L-ribulose-5-phosphate 4-epimerase: araD (RB151_039230).

## Galacturonate degradation, bacteria, galacturonate => pyruvate + glyceraldehyde-3P (module M00631, complete in this genome)
1. D-Galacturonate <=> D-Tagaturonate (R01983, EC 5.3.1.12). Catalysed by glucuronate isomerase: uxaC (RB151_044630).
2. D-Tagaturonate <=> D-Altronate. D-Altronate + NAD+ <=> D-Tagaturonate + NADH + H+ (R02555, EC 1.1.1.58). Catalysed by tagaturonate reductase: uxaB (RB151_028080).
3. D-Altronate <=> 2-Dehydro-3-deoxy-D-gluconate. D-Altronate <=> 2-Dehydro-3-deoxy-D-gluconate + H2O (R01540, EC 4.2.1.7). Catalysed by altronate hydrolase: uxaA_1 (RB151_012990), uxaA_2 (RB151_039220).
4. 2-Dehydro-3-deoxy-D-gluconate <=> 2-Dehydro-3-deoxy-6-phospho-D-gluconate. ATP + 2-Dehydro-3-deoxy-D-gluconate <=> ADP + 2-Dehydro-3-deoxy-6-phospho-D-gluconate (R01541, EC 2.7.1.45). Catalysed by 2-dehydro-3-deoxygluconokinase: kdgK_1 (RB151_015470), kdgK_3 (RB151_039330).
5. 2-Dehydro-3-deoxy-6-phospho-D-gluconate <=> Pyruvate + D-Glyceraldehyde 3-phosphate. 2-Dehydro-3-deoxy-6-phospho-D-gluconate <=> D-Glyceraldehyde 3-phosphate + Pyruvate (R05605, EC 4.1.2.14). Catalysed by 2-dehydro-3-deoxyphosphogluconate aldolase / (4S)-4-hydroxy-2-oxoglutarate aldolase: eda_1 (RB151_004330), eda_2 (RB151_015460).

## Assimilatory sulfate reduction, sulfate => H2S (module M00176, complete in this genome)
1. Sulfate <=> Adenylyl sulfate. ATP + Sulfate <=> Diphosphate + Adenylyl sulfate (R00529, EC 2.7.7.4). Catalysed by sulfate adenylyltransferase subunit 1: cysN (RB151_034940); sulfate adenylyltransferase subunit 2: cysD (RB151_034950).
2. Adenylyl sulfate <=> 3'-Phosphoadenylyl sulfate. ATP + Adenylyl sulfate <=> ADP + 3'-Phosphoadenylyl sulfate (R00509, EC 2.7.1.25). Catalysed by adenylylsulfate kinase: cysC (RB151_034930).
3. 3'-Phosphoadenylyl sulfate <=> Sulfite. Thioredoxin + 3'-Phosphoadenylyl sulfate <=> Thioredoxin disulfide + Sulfite + Adenosine 3',5'-bisphosphate (R02021, EC 1.8.4.8). Catalysed by phosphoadenosine phosphosulfate reductase: cysH (RB151_034980).
4. Sulfite <=> Hydrogen sulfide. Hydrogen sulfide + 3 NADP+ + 3 H2O <=> Sulfite + 3 NADPH + 3 H+ (R00858, EC 1.8.1.2). Catalysed by sulfite reductase (NADPH) flavoprotein alpha-component: cysJ_2 (RB151_035000); sulfite reductase (NADPH) hemoprotein beta-component: cysI (RB151_034990).

## Phosphate acetyltransferase-acetate kinase pathway, acetyl-CoA => acetate (module M00579, complete in this genome)
1. Acetyl-CoA <=> Acetyl phosphate. Acetyl-CoA + Orthophosphate <=> CoA + Acetyl phosphate (R00230, EC 2.3.1.8). Catalysed by phosphate acetyltransferase: pta (RB151_026820); putative phosphotransacetylase: pduL (RB151_038830).
2. Acetyl phosphate <=> Acetate. ATP + Acetate <=> ADP + Acetyl phosphate (R00315, EC 2.7.2.1). Catalysed by acetate kinase: ackA (RB151_026810).

## Reductive pentose phosphate cycle (Calvin cycle) (module M00165, partly present)
1. CO2 + D-Ribulose 1,5-bisphosphate <=> 3-Phospho-D-glycerate. Reaction R00024. No gene is listed for this step.
2. 3-Phospho-D-glycerate <=> 3-Phospho-D-glyceroyl phosphate. ATP + 3-Phospho-D-glycerate <=> ADP + 3-Phospho-D-glyceroyl phosphate (R01512, EC 2.7.2.3). Catalysed by phosphoglycerate kinase: pgk (RB151_007880).
3. 3-Phospho-D-glyceroyl phosphate <=> D-Glyceraldehyde 3-phosphate. D-Glyceraldehyde 3-phosphate + Orthophosphate + NAD+ <=> 3-Phospho-D-glyceroyl phosphate + NADH + H+ (R01061, EC 1.2.1.12). Catalysed by glyceraldehyde 3-phosphate dehydrogenase (phosphorylating): gapA (RB151_023840).
4. D-Glyceraldehyde 3-phosphate <=> Glycerone phosphate (R01015, EC 5.3.1.1). Catalysed by triosephosphate isomerase (TIM): tpiA (RB151_043410).
5. D-Glyceraldehyde 3-phosphate + Glycerone phosphate <=> D-Fructose 1,6-bisphosphate. D-Fructose 1,6-bisphosphate <=> Glycerone phosphate + D-Glyceraldehyde 3-phosphate (R01068, EC 4.1.2.13). Catalysed by fructose-bisphosphate aldolase, class II: fbaA (RB151_007890).
6. D-Fructose 1,6-bisphosphate <=> D-Fructose 6-phosphate. D-Fructose 1,6-bisphosphate + H2O <=> D-Fructose 6-phosphate + Orthophosphate (R00762, EC 3.1.3.11). Catalysed by fructose-1,6-bisphosphatase II: glpX (RB151_018200); fructose-1,6-bisphosphatase I: fbp (RB151_041310).
7. D-Fructose 6-phosphate + D-Glyceraldehyde 3-phosphate <=> D-Erythrose 4-phosphate + D-Xylulose 5-phosphate. Reaction R01067 (tktA_1, tktA_2), as in step 8 of module M00004.
8. D-Erythrose 4-phosphate + Glycerone phosphate <=> Sedoheptulose 1,7-bisphosphate. Sedoheptulose 1,7-bisphosphate <=> Glycerone phosphate + D-Erythrose 4-phosphate (R01829, EC 4.1.2.13). Catalysed by fructose-bisphosphate aldolase, class II: fbaA.
9. From the product of step 7: D-Erythrose 4-phosphate + D-Fructose 6-phosphate <=> Sedoheptulose 7-phosphate + D-Glyceraldehyde 3-phosphate. Reaction R08575 (talB), as in step 7 of module M00004.
10. From the product of step 8: Sedoheptulose 1,7-bisphosphate <=> Sedoheptulose 7-phosphate. Reaction R01845. No gene is listed for this step.
11. Sedoheptulose 7-phosphate + D-Glyceraldehyde 3-phosphate <=> D-Ribose 5-phosphate + D-Xylulose 5-phosphate. Reaction R01641 (tktA_1, tktA_2), as in step 6 of module M00004.
12. D-Ribose 5-phosphate <=> D-Ribulose 5-phosphate. Reaction R01056 (rpiA, ywlF), as in step 5 of module M00004.
13. From the product of step 11: D-Xylulose 5-phosphate <=> D-Ribulose 5-phosphate. Reaction R01529 (rpe), as in step 4 of module M00004.
14. D-Ribulose 5-phosphate <=> D-Ribulose 1,5-bisphosphate. ATP + D-Ribulose 5-phosphate <=> ADP + D-Ribulose 1,5-bisphosphate (R01523, EC 2.7.1.19). Catalysed by phosphoribulokinase: cfxP (RB151_003650).

## Reductive citrate cycle (Arnon-Buchanan cycle) (module M00173, partly present)
1. Acetyl-CoA <=> Pyruvate. Reaction R01196 or R10866. No gene is listed for this step.
2. Pyruvate <=> Phosphoenolpyruvate. ATP + Pyruvate + H2O <=> AMP + Phosphoenolpyruvate + Orthophosphate (R00199, EC 2.7.9.2). Catalysed by pyruvate, water dikinase: ppsA (RB151_019370).
3. Phosphoenolpyruvate <=> Oxaloacetate. Orthophosphate + Oxaloacetate <=> H2O + Phosphoenolpyruvate + CO2 (R00345, EC 4.1.1.31). Catalysed by phosphoenolpyruvate carboxylase: ppc (RB151_043180).
4. Oxaloacetate <=> (S)-Malate. Reaction R00342 (mdh), as in step 8 of module M00982.
5. (S)-Malate <=> Fumarate. Reaction R01082 (fumA, fumC), as in step 7 of module M00982.
6. Fumarate <=> Succinate. Reaction R02164 (sdhA, sdhB, sdhC, sdhD, frdA, frdB, frdC, frdD), as in step 6 of module M00982.
7. Succinate <=> Succinyl-CoA. ATP + Succinate + CoA <=> ADP + Orthophosphate + Succinyl-CoA (R00405, EC 6.2.1.5). Catalysed by succinyl-CoA synthetase alpha subunit: sucD_2 (RB151_011250); succinyl-CoA synthetase beta subunit: sucC (RB151_011240).
8. Succinyl-CoA <=> 2-Oxoglutarate. Reaction R01197. No gene is listed for this step.
9. 2-Oxoglutarate <=> Isocitrate. Isocitrate + NADP+ <=> 2-Oxoglutarate + CO2 + NADPH + H+ (R00267, EC 1.1.1.42). Catalysed by isocitrate dehydrogenase: icd (RB151_025220).
10. Isocitrate <=> cis-Aconitate. Isocitrate <=> cis-Aconitate + H2O (R01900, EC 4.2.1.3). Catalysed by aconitate hydratase 2 / 2-methylisocitrate dehydratase: acnB; aconitate hydratase A / 2-methylisocitrate dehydratase: acnA.
11. cis-Aconitate <=> Citrate. Citrate <=> cis-Aconitate + H2O (R01325, EC 4.2.1.3). Catalysed by aconitate hydratase 2 / 2-methylisocitrate dehydratase: acnB; aconitate hydratase A / 2-methylisocitrate dehydratase: acnA.
12. Citrate <=> (3S)-Citryl-CoA. Reaction R01322. No gene is listed for this step.
13. (3S)-Citryl-CoA <=> Oxaloacetate + Acetyl-CoA. Reaction R00354. No gene is listed for this step.

## Dissimilatory nitrate reduction, nitrate => ammonia (module M00530, partly present)
1. Nitrate => Nitrite. Nitrite + Acceptor + H2O <=> Nitrate + Reduced acceptor (R00798, EC 1.7.99.-). Catalysed by nitrate reductase / nitrite oxidoreductase, alpha subunit: narG (RB151_039670); nitrate reductase / nitrite oxidoreductase, beta subunit: narH (RB151_039660); nitrate reductase gamma subunit: narI (RB151_039640); nitrate reductase (cytochrome): napA (RB151_031260); nitrate reductase (cytochrome), electron transfer subunit: napB (RB151_031230). Alternatively: Nitrate + Hydroquinone <=> Nitrite + Quinone + H2O (R09497, EC 1.7.5.1). Catalysed by nitrate reductase / nitrite oxidoreductase, alpha subunit: narG; nitrate reductase / nitrite oxidoreductase, beta subunit: narH; nitrate reductase gamma subunit: narI. Alternatively: 2 Ferrocytochrome + Nitrate <=> 2 Ferricytochrome + Nitrite + H2O (R03071, EC 1.9.6.1). Catalysed by nitrate reductase (cytochrome): napA.
2. Nitrite <=> Ammonia. Ammonia + 2 H2O + 6 Ferricytochrome c <=> Nitrite + 6 Ferrocytochrome c + 6 H+ (R05712, EC 1.7.2.2). Catalysed by nitrite reductase (cytochrome c-552): nrfA (RB151_031290).

## Further reactions
* Acetyl-CoA <=> Malonyl-CoA. ATP + Acetyl-CoA + HCO3- <=> ADP + Orthophosphate + Malonyl-CoA (R00742, EC 6.4.1.2). Catalysed by acetyl-CoA carboxylase, biotin carboxylase subunit: accC_2 (RB151_037780); acetyl-CoA carboxylase carboxyl transferase subunit alpha: accA_1 (RB151_021920), accA_2 (RB151_035320); acetyl-CoA carboxylase carboxyl transferase subunit beta: accD (RB151_026950); acetyl-CoA carboxylase biotin carboxyl carrier protein: accB (RB151_037770); acetyl-CoA/propionyl-CoA/long-chain acyl-CoA carboxylase, biotin carboxylase, biotin carboxyl carrier protein: accC_1 (RB151_026280).
* 3-Hydroxypropionyl-CoA <=> Propenoyl-CoA. 3-Hydroxypropionyl-CoA <=> Propenoyl-CoA + H2O (R03045, EC 4.2.1.17). Catalysed by enoyl-CoA hydratase: paaF; 3-hydroxyacyl-CoA dehydrogenase / enoyl-CoA hydratase / 3-hydroxybutyryl-CoA epimerase: fadJ; 3-hydroxyacyl-CoA dehydrogenase / enoyl-CoA hydratase / 3-hydroxybutyryl-CoA epimerase / enoyl-CoA isomerase: fadB.
* Propenoyl-CoA <=> Propanoyl-CoA. Propanoyl-CoA + NADP+ <=> Propenoyl-CoA + NADPH + H+ (R00919, EC 1.3.1.-). Catalysed by acrylyl-CoA reductase (NADPH): acuI (RB151_037750).
* Propanoyl-CoA <=> (S)-Methylmalonyl-CoA. ATP + Propanoyl-CoA + HCO3- <=> ADP + Orthophosphate + (S)-Methylmalonyl-CoA (R01859, EC 6.4.1.3). Catalysed by acetyl-CoA/propionyl-CoA/long-chain acyl-CoA carboxylase, biotin carboxylase, biotin carboxyl carrier protein: accC_1.
* Crotonoyl-CoA <=> (S)-3-Hydroxybutanoyl-CoA. (S)-3-Hydroxybutanoyl-CoA <=> Crotonoyl-CoA + H2O (R03026, EC 4.2.1.17). Catalysed by enoyl-CoA hydratase: paaF; 3-hydroxyacyl-CoA dehydrogenase / enoyl-CoA hydratase / 3-hydroxybutyryl-CoA epimerase: fadJ; 3-hydroxyacyl-CoA dehydrogenase / enoyl-CoA hydratase / 3-hydroxybutyryl-CoA epimerase / enoyl-CoA isomerase: fadB.
* (S)-3-Hydroxybutanoyl-CoA <=> Acetoacetyl-CoA. (S)-3-Hydroxybutanoyl-CoA + NAD+ <=> Acetoacetyl-CoA + NADH + H+ (R01975, EC 1.1.1.35). Catalysed by 3-hydroxyacyl-CoA dehydrogenase / enoyl-CoA hydratase / 3-hydroxybutyryl-CoA epimerase: fadJ; 3-hydroxyacyl-CoA dehydrogenase / enoyl-CoA hydratase / 3-hydroxybutyryl-CoA epimerase / enoyl-CoA isomerase: fadB.
* Acetoacetyl-CoA <=> Acetyl-CoA. 2 Acetyl-CoA <=> CoA + Acetoacetyl-CoA (R00238, EC 2.3.1.16, 2.3.1.9). Catalysed by acetyl-CoA C-acetyltransferase: thlA (RB151_039740); acetyl-CoA acyltransferase: fadA, fadI.
* Acetaldehyde <=> Acetyl-CoA. Acetaldehyde + CoA + NAD+ <=> Acetyl-CoA + NADH + H+ (R00228, EC 1.2.1.10). Catalysed by acetaldehyde dehydrogenase (acetylating): adhE_4 (RB151_038890); acetaldehyde dehydrogenase / alcohol dehydrogenase: adhE_1 (RB151_023650), adhE_2 (RB151_023660).
* Oxaloacetate + Acetyl-CoA <=> Citrate. Citrate + CoA <=> Acetyl-CoA + H2O + Oxaloacetate (R00351, EC 2.3.3.1, 2.3.3.5). Catalysed by citrate synthase: gltA (RB151_011170); 2-methylcitrate synthase: prpC.
* Isocitrate <=> Oxalosuccinate. Isocitrate + NADP+ <=> Oxalosuccinate + NADPH + H+ (R01899, EC 1.1.1.42). Catalysed by isocitrate dehydrogenase: icd.
* Oxalosuccinate <=> 2-Oxoglutarate. Oxalosuccinate <=> 2-Oxoglutarate + CO2 (R00268, EC 1.1.1.42). Catalysed by isocitrate dehydrogenase: icd.
* 2-Oxoglutarate <=> L-Glutamate. L-Glutamate + NADP+ + H2O <=> 2-Oxoglutarate + Ammonia + NADPH + H+ (R00248, EC 1.4.1.13, 1.4.1.4). Catalysed by glutamate dehydrogenase (NADP+): gdhA (RB151_001270); glutamate synthase (NADPH) small chain: gltD (RB151_037320).
* 5-Oxopentanoate <=> Glutarate. 5-Oxopentanoate + NAD+ + H2O <=> Glutarate + NADH + H+ (R02401, EC 1.2.1.20). Catalysed by succinate-semialdehyde dehydrogenase / glutarate-semialdehyde dehydrogenase: gabD1 (RB151_000400), gabD (RB151_006220), davD (RB151_008080).
* L-Lysine <=> D-Lysine (R00460, EC 5.1.1.10). Catalysed by amino-acid racemase: RB151_019980; amino-acid racemase: alr_2 (RB151_024240).
* (R)-2-Hydroxyglutarate <=> 2-Oxoglutarate (R13036, EC 1.1.-.-). Catalysed by (R)-2-hydroxyglutarate dehydrogenase: RB151_019390.
* Glycine <=> L-Serine. 5,10-Methylenetetrahydrofolate + Glycine + H2O <=> Tetrahydrofolate + L-Serine (R00945, EC 2.1.2.1). Catalysed by glycine hydroxymethyltransferase: glyA_2 (RB151_028150).
* Hydroxypyruvate <=> D-Glycerate. D-Glycerate + NAD+ <=> Hydroxypyruvate + NADH + H+ (R01388, EC 1.1.1.81). Catalysed by glyoxylate/hydroxypyruvate/2-ketogluconate reductase: ghrB (RB151_039350); glyoxylate/hydroxypyruvate reductase: ghrA (RB151_020680).
* D-Glycerate <=> 2-Phospho-D-glycerate. D-Glycerate + ATP <=> 2-Phospho-D-glycerate + ADP (R08572, EC 2.7.1.165). Catalysed by glycerate 2-kinase: glxK (RB151_039720).
* 2-Phospho-D-glycerate <=> Phosphoenolpyruvate. 2-Phospho-D-glycerate <=> Phosphoenolpyruvate + H2O (R00658, EC 4.2.1.11). Catalysed by enolase 1/2/3: eno (RB151_033960).
* trans-Cinnamate <=> cis-3-(3-Carboxyethenyl)-3,5-cyclohexadiene-1,2-diol. trans-Cinnamate + Oxygen + NADH + H+ <=> cis-3-(3-Carboxyethenyl)-3,5-cyclohexadiene-1,2-diol + NAD+ (R06783, EC 1.14.12.19). Catalysed by 3-phenylpropionate/trans-cinnamate dioxygenase ferredoxin reductase component: andAa (RB151_039990).
* Acetate <=> Acetyl-CoA. ATP + Acetate + CoA <=> AMP + Diphosphate + Acetyl-CoA (R00235, EC 6.2.1.1). Catalysed by acetyl-CoA synthetase: acs (RB151_000570).
* 10-Formyltetrahydrofolate <=> 5,10-Methenyltetrahydrofolate. 5,10-Methenyltetrahydrofolate + H2O <=> 10-Formyltetrahydrofolate + H+ (R01655, EC 3.5.4.9). Catalysed by methylenetetrahydrofolate dehydrogenase (NADP+) / methenyltetrahydrofolate cyclohydrolase: folD (RB151_033390).
* 5,10-Methenyltetrahydrofolate <=> 5,10-Methylenetetrahydrofolate. 5,10-Methylenetetrahydrofolate + NADP+ <=> 5,10-Methenyltetrahydrofolate + NADPH (R01220, EC 1.5.1.5). Catalysed by methylenetetrahydrofolate dehydrogenase (NADP+) / methenyltetrahydrofolate cyclohydrolase: folD.
* 5,10-Methylenetetrahydrofolate <=> 5-Methyltetrahydrofolate. 5-Methyltetrahydrofolate + NAD+ <=> 5,10-Methylenetetrahydrofolate + NADH + H+ (R07168, EC 1.5.1.54). Catalysed by methylenetetrahydrofolate reductase (NADH): metF (RB151_043140).
* Maleic acid <=> Fumarate (R01087, EC 5.2.1.1). Catalysed by maleate isomerase: maiA (RB151_005020).
* (2R)-3-Sulfolactate <=> 3-Sulfopyruvate. (2R)-3-Sulfolactate + NAD+ <=> 3-Sulfopyruvate + NADH + H+ (R07136, EC 1.1.1.37). Catalysed by malate dehydrogenase: mdh.
* L-Aspartate <=> 4-Phospho-L-aspartate. ATP + L-Aspartate <=> ADP + 4-Phospho-L-aspartate (R00480, EC 2.7.2.4). Catalysed by aspartate kinase: lysC (RB151_004420); bifunctional aspartokinase / homoserine dehydrogenase 1: thrA (RB151_006570); bifunctional aspartokinase / homoserine dehydrogenase 2: metL (RB151_043190).
* 4-Phospho-L-aspartate <=> L-Aspartate 4-semialdehyde. L-Aspartate 4-semialdehyde + Orthophosphate + NADP+ <=> 4-Phospho-L-aspartate + NADPH + H+ (R02291, EC 1.2.1.11). Catalysed by aspartate-semialdehyde dehydrogenase: asd (RB151_000060).
* 3-Oxopropanoate <=> Acetyl-CoA. 3-Oxopropanoate + CoA + NAD+ <=> Acetyl-CoA + CO2 + NADH + H+ (R00705, EC 1.2.1.18, 1.2.1.27). Catalysed by malonate-semialdehyde dehydrogenase (acetylating) / methylmalonate-semialdehyde dehydrogenase: mmsA (RB151_031090).
* 3-Oxopropanoate <=> Acetyl-CoA. 3-Oxopropanoate + CoA + NADP+ <=> Acetyl-CoA + CO2 + NADPH + H+ (R00706, EC 1.2.1.18). Catalysed by malonate-semialdehyde dehydrogenase (acetylating) / methylmalonate-semialdehyde dehydrogenase: mmsA.
* D-Fructose 6-phosphate <=> D-Fructose 1,6-bisphosphate. ATP + D-Fructose 6-phosphate <=> ADP + D-Fructose 1,6-bisphosphate (R00756, EC 2.7.1.11). Catalysed by 6-phosphofructokinase 1: pfkA (RB151_043460).
* 6-Phospho-D-gluconate <=> 2-Dehydro-3-deoxy-6-phospho-D-gluconate. 6-Phospho-D-gluconate <=> 2-Dehydro-3-deoxy-6-phospho-D-gluconate + H2O (R02036, EC 4.2.1.12). Catalysed by phosphogluconate dehydratase: edd (RB151_004340).
* Oxaloacetate <=> Phosphoenolpyruvate. ATP + Oxaloacetate <=> ADP + Phosphoenolpyruvate + CO2 (R00341, EC 4.1.1.49). Catalysed by phosphoenolpyruvate carboxykinase (ATP): pckA (RB151_000840).
* (S)-Malate <=> Pyruvate + CO2. (S)-Malate + NADP+ <=> Pyruvate + CO2 + NADPH + H+ (R00216, EC 1.1.1.40). Catalysed by malate dehydrogenase (oxaloacetate-decarboxylating)(NADP+): maeB (RB151_024400).
* Glycolate <=> Glyoxylate. Glycolate + NADP+ <=> Glyoxylate + NADPH + H+ (R00465, EC 1.1.1.79). Catalysed by glyoxylate/hydroxypyruvate/2-ketogluconate reductase: ghrB; glyoxylate/hydroxypyruvate reductase: ghrA.
* (S)-Malate <=> Glyoxylate. (S)-Malate + CoA <=> Acetyl-CoA + H2O + Glyoxylate (R00472, EC 2.3.3.9). Catalysed by malate synthase: aceB (RB151_004300).
* Pyruvate <=> Phosphoenolpyruvate. ATP + Pyruvate <=> ADP + Phosphoenolpyruvate (R00200, EC 2.7.1.40). Catalysed by pyruvate kinase: pykF (RB151_019490), pykA (RB151_020970).
* Phosphonoacetaldehyde <=> Acetaldehyde. Phosphonoacetaldehyde + H2O <=> Acetaldehyde + Orthophosphate (R00747, EC 3.11.1.1). Catalysed by phosphonoacetaldehyde hydrolase: phnX (RB151_040690).
